Streptomycin biosynthesis in Loigolactobacillus rennini DSM 20253
Subsystem of Lactobacillus rennini DSM 20253 (Tjmoutinho/Lactobacillus), a genome-scale metabolic model of Loigolactobacillus rennini DSM 20253. It holds 7 reactions and 8 genes.
The model file names no subsystems; reactions are grouped by the subsystem or pathway that their identifiers have in BiGG, VMH, KEGG or MetaCyc, so a group may be only a fragment of its pathway.

reaction | equation | compartment | EC | gene rule | PMID
rxn01675_c: dTTP:alpha-D-glucose-1-phosphate thymidylyltransferase | Glucose-1-phosphate + TTP <=> PPi + dTDPglucose | cytosol | 2.7.7.24 | 1423796_._3_._peg_._1585 | -
rxn01997_c: dTDPglucose 4,6-hydro-lyase | dTDPglucose => H2O + dTDP-4-oxo-6-deoxy-D-glucose | cytosol | 4.2.1.46 | 1423796_._3_._peg_._1582 | -
rxn02000_c: dTDP-4-dehydro-6-deoxy-D-glucose 3,5-epimerase | dTDP-4-oxo-6-deoxy-D-glucose <=> dTDP-4-oxo-L-rhamnose | cytosol | 5.1.3.13 | 1423796_._3_._peg_._1583 | -
rxn02003_c: dTDP-6-deoxy-L-mannose:NADP+ 4-oxidoreductase | NADP + dTDP-rhamnose <=> NADPH + H+ + dTDP-4-oxo-L-rhamnose | cytosol | 1.1.1.133 | 1423796_._3_._peg_._1581 or 1423796_._3_._peg_._1581 | -
rxn00883_c: 1D-myo-Inositol 3-phosphate phosphohydrolase | H2O + Inositol 3-phosphate => Phosphate + L-Inositol | cytosol | 3.1.3.25 | 1423796_._3_._peg_._1849 | -
rxn01593_c: ATP:streptomycin 6-phosphotransferase | ATP + Streptomycin <=> ADP + Streptomycin 6-phosphate | cytosol | 2.7.1.72 | 1423796_._3_._peg_._106 or 1423796_._3_._peg_._2069 | -
rxn00216_c: ATP:D-glucose 6-phosphotransferase | ATP + D-Glucose <=> ADP + H+ + D-glucose-6-phosphate | cytosol | 2.7.1.1, 2.7.1.2 | 1423796_._3_._peg_._1387 | -